SRR9205539.asm1 (Gibbons-Lab/2021_microbiome_course_data): genome-scale metabolic model of an organism or community that the file does not name
File SRR9205539.asm1.xml.gz in the GitHub repository Gibbons-Lab/2021_microbiome_course_data.
Description: This model was built with CarveMe version 1.5.1

The model has 2009 reactions, 1245 metabolites and 520 genes. Metabolites by compartment: cytosol 823, periplasm 218, extracellular space 204.
The model file names no subsystems; reactions are grouped by the subsystem or pathway that their identifiers have in BiGG, VMH, KEGG or MetaCyc, so a group may be only a fragment of its pathway.

Subsystems (reactions, genes):
- Exchange and demand reactions: 197, 0
- Transport, Inner Membrane: 159, 48
- Transport: 107, 55
- Nucleotide Salvage Pathway: 103, 45
- Glycerophospholipid metabolism: 94, 12
- Alternate Carbon Metabolism: 92, 75
- Cofactor and Prosthetic Group Biosynthesis: 91, 77
- PHAs Metabolism: 72, 3
- Transport, Outer Membrane Porin: 69, 2
- Inorganic Ion Transport and Metabolism: 50, 35
- Nucleotide Metabolism: 46, 18
- Cell Envelope Biosynthesis: 45, 28
- Transport, extracellular: 34, 20
- Amino Acid Metabolism: 30, 20
- Glycolysis / Gluconeogenesis: 29, 36
- Purine and Pyrimidine Biosynthesis: 28, 28
- Reactions with no subsystem: 27, 21
- Arginine and proline metabolism: 26, 21
- Transport, Outer Membrane: 23, 7
- Methionine Metabolism: 23, 12
- Oxidative Phosphorylation: 23, 26
- Histidine metabolism: 21, 15
- Pyruvate metabolism: 20, 24
- Valine, leucine, and isoleucine metabolism: 20, 15
- Tyrosine, Tryptophan, and Phenylalanine Metabolism: 18, 16
- Butanoate metabolism: 17, 12
- Murein Recycling: 17, 9
- Pyrimidine metabolism: 17, 5
- Folate Metabolism: 16, 15
- Transport, solvent extrusion: 16, 7
- Threonine and Lysine Metabolism: 16, 21
- Fatty Acid Metabolism: 16, 6
- Cofactor and Prosthetic Group Metabolism: 16, 19
- Cysteine Metabolism: 15, 15
- Glycine and Serine Metabolism: 14, 15
- Membrane Lipid Metabolism: 13, 9
- Amino acids and related molecules: 13, 12
- Citric Acid Cycle: 12, 12
- Pentose phosphate pathway: 12, 10
- Xenobiotic tolerance: 11, 3
- Nucleotides and nucleic acids: 10, 6
- ATP-driven transport: 10, 4
- Starch and sucrose metabolism: 10, 11
- Alanine and Aspartate Metabolism: 9, 10
- Murein Biosynthesis: 9, 5
- Central Metabolism: 8, 12
- Purine metabolism: 8, 5
- Polyprenyl Metabolism: 8, 4
- Glutamate metabolism: 8, 10
- Metabolite Repair: 8, 1
- Lysine biosynthesis: 7, 6
- Glycine, serine and threonine metabolism: 7, 9
- Fructose and mannose metabolism: 6, 4
- Folate biosynthesis: 6, 3
- NAD Metabolism: 6, 6
- Valine, leucine and isoleucine degradation: 6, 3
- Iron uptake and metabolism: 6, 4
- Lipid Metabolism: 6, 4
- Lipids: 5, 6
- Fatty Acid Degradation: 5, 6
- Nucleotides: 5, 2
- Nitrogen metabolism: 5, 4
- Methylglyoxal Metabolism: 5, 7
- Pyrimidine catabolism: 5, 2
- Fatty acid activation: 5, 5
- Carbohydrates and related molecules: 5, 4
- Anaplerotic Reactions: 5, 5
- Pentose and glucuronate interconversions: 4, 2
- Propanoate metabolism: 4, 2
- Selenoamino acid metabolism: 4, 3
- Transport, ABC system: 4, 5
- Alginate biosynthesis: 4, 2
- Aromatic Compound degradation: 4, 2
- Heavy Metal Tolerance: 4, 2
- Redox Metabolism: 4, 4
- Galactose metabolism: 4, 3
- Fatty acid synthesis: 4, 6
- Terpenoid backbone biosynthesis: 4, 3
- Xylan Metabolism: 4, 2
- Carbohydrate Metabolism: 3, 2
- Amino acid metabolism: Valine, Leucine and Isoleucine biosynthesis: 3, 2
- Riboflavin metabolism: 3, 4
- Energy Production and Conversion: 3, 3
- Purine metabolism (De novo): 3, 4
- Phenylalanine, tyrosine and tryptophan biosynthesis: 3, 2
- Secondary transporters: 3, 3
- Alternate Carbon and Nitrogen source, D Amino acids Metabolism: 3, 1
- Glyoxylate and dicarboxylate metabolism: 3, 4
- One carbon pool by folate: 3, 5
- Stickland Reaction: 3, 2
- Channel-type facilitator: 3, 6
- Cell Wall/Membrane/Envelope Metabolism: 3, 3
- TCA cycle: 3, 5
- Alternate Carbon: 2, 1
- Pantothenate and CoA biosynthesis: 2, 2
- Transport of unknown mechanism: 2, 0
- beta-Alanine metabolism: 2, 3
- Sulfur metabolism: 2, 1
- Nicotinate and nicotinamide metabolism: 2, 1
- ROS Detoxification: 2, 3
- Energy Metabolism: 2, 3
- Glucan Metabolism: 2, 2
- Mannan Metabolism: 2, 1
- Biomass and maintenance functions: 2, 2
- Gluconeogenesis: 2, 1
- Aminosugar metabolism: 2, 3
- Urea cycle and metabolism of amino groups: 1, 0
- PHB byosynthesis: 1, 1
- Aminosugars metabolism: 1, 0
- Alternate Carbon, Butanediol Metabolism: 1, 1
- Amino acid metabolism: Cysteine and Methionine metabolism: 1, 1
- IMP Biosynthesis: 1, 2
- Glycerolipid metabolism: 1, 3
- Ubiquinone Biosynthesis: 1, 1
- Cofactor and Prosthetic Group Biosynthesis, Pantothenate and CoA Biosynthesis: 1, 1
- Urea cycle/amino group metabolism: 1, 1
- Cell Envelope Biosynthesis, Cellulose Metabolism: 1, 1
- Other Amino Acid Metabolism: 1, 2
- Other function: 1, 1
- Membrane bioenergetics: 1, 2
- Cholesterol metabolism: 1, 3
- Putative Transporters: 1, 1
- Glyoxylate Metabolism: 1, 1
- Photorespiration/Glyoxylate Degredation: 1, 1
- Glutathione metabolism: 1, 2
- Teichoic acid biosynthesis: 1, 1
- Sulfite metabolism: 1, 0
- Citrate cycle (TCA cycle): 1, 1
- Fatty acid elongation: 1, 5
- Laminarine Metabolism: 1, 2
- Lysine metabolism: 1, 1
- Cofactor and Prosthetic Group Biosynthesis, Terpenoid backbone biosynthesis: 1, 1
- Inositol phosphate metabolism: 1, 0
- Cofactor biosynthesis: Folate biosynthesis: 1, 2
- Other: 1, 0
- NO3 transport: 1, 0
- Nitrite metabolism: 1, 1
- Ubiquinone and other terpenoid-quinone biosynthesis: 1, 0
- Vitamin B6 metabolism: 1, 0
- Aromatic Compounds Degradation, Phenylacetyl CoA Catabolom: 1, 0
- Vitamins and Cofactor Biosynthesis: 1, 1
- CoA Biosynthesis: 1, 1
- Translation: 1, 1
- PEP-dependent transporter: 1, 1
- Glycogen and sucrose metabolism: 1, 1
- Thiamine metabolism: 1, 0
- Tryptophan metabolism: 1, 2
- Peptidoglycan Metabolism: 1, 1

Biomass reaction Biomass reaction: 0.000223 10-Formyltetrahydrofolate + 0.513689 L-Alanine + 0.000223 S-Adenosyl-L-methionine + 0.295792 L-Arginine + 0.241055 L-Asparagine + 0.241055 L-Aspartate + 54.1248 ATP + 0.005205 Calcium + 0.005205 Chloride + 0.000576 Coenzyme A + 0.0001 Co2+ + 0.133508 CTP + 0.000709 Copper + 0.09158 L-Cysteine + 0.026166 DATP + 0.027017 DCTP + 0.027017 DGTP + 0.026166 DTTP + 0.000223 Flavin adenine dinucleotide oxidized + 0.006715 Fe2+ + 0.007808 Iron (Fe3+) + 0.26316 L-Glutamine + 0.26316 L-Glutamate + 0.612638 Glycine + 0.215096 GTP + 48.6015 H2O + 0.094738 L-Histidine + 0.290529 L-Isoleucine + 0.195193 Potassium + 0.450531 L-Leucine + 0.343161 L-Lysine + 0.153686 L-Methionine + 0.008675 Magnesium + 0.000223 5,10-Methylenetetrahydrofolate + 0.000691 Manganese + 0.0001 Menaquinol 8 + 0.001831 Nicotinamide adenine dinucleotide + 0.000447 Nicotinamide adenine dinucleotide phosphate + 0.185265 L-Phenylalanine + 0.221055 L-Proline + 0.000223 Pyridoxal 5'-phosphate + 0.000223 Riboflavin C17H20N4O6 + 0.215792 L-Serine + 0.004338 Sulfate + 0.000223 5,6,7,8-Tetrahydrofolate + 0.000223 Thiamine diphosphate + 0.253687 L-Threonine + 0.056843 L-Tryptophan + 0.137896 L-Tyrosine + 0.1 Undecaprenyl-diphospho-N-acetylmuramoyl-(N-acetylglucosamine)-L-ala-D-glu-meso-2,6-diaminopimeloyl-D-ala-D-ala + 0.144104 UTP + 0.423162 L-Valine + 0.000341 Zinc => 53.95 ADP + 53.95 H+ + 53.9457 Phosphate + 0.773903 Diphosphate